# Nucleotide metabolism - Chryseobacterium nepalense
KEGG pathway cnp01232
Organism: Chryseobacterium nepalense (Prokaryotes > Bacteria > Bacteroidota > Chryseobacterium)
The steps and any description are KEGG's general ones. This genome's genes are matched to them by orthology.
Class: Pathway map

## Deoxyribonucleotide biosynthesis, ADP/GDP/CDP/UDP => dATP/dGTP/dCTP/dUTP (module M00053, complete in this genome)
1) ADP => dADP. dADP + Thioredoxin disulfide + H2O <=> Thioredoxin + ADP (R02017, EC 1.17.4.1). Catalysed by ribonucleoside-diphosphate reductase alpha chain: M0D58_15360; ribonucleoside-diphosphate reductase beta chain: M0D58_15370.
2) dADP <=> dATP. ATP + dADP <=> ADP + dATP (R01137, EC 2.7.4.6). Catalysed by nucleoside-diphosphate kinase: M0D58_02250.
3) New starting compound: GDP => dGDP. dGDP + Thioredoxin disulfide + H2O <=> GDP + Thioredoxin (R02019, EC 1.17.4.1). Catalysed by ribonucleoside-diphosphate reductase alpha chain: M0D58_15360; ribonucleoside-diphosphate reductase beta chain: M0D58_15370.
4) dGDP <=> dGTP. ATP + dGDP <=> ADP + dGTP (R01857, EC 2.7.4.6). Catalysed by nucleoside-diphosphate kinase: M0D58_02250.
5) New starting compound: CDP => dCDP. dCDP + Thioredoxin disulfide + H2O <=> Thioredoxin + CDP (R02024, EC 1.17.4.1). Catalysed by ribonucleoside-diphosphate reductase alpha chain: M0D58_15360; ribonucleoside-diphosphate reductase beta chain: M0D58_15370.
6) dCDP <=> dCTP. ATP + dCDP <=> ADP + dCTP (R02326, EC 2.7.4.6). Catalysed by nucleoside-diphosphate kinase: M0D58_02250.
7) New starting compound: UDP <=> dUDP. dUDP + Thioredoxin disulfide + H2O <=> Thioredoxin + UDP (R02018, EC 1.17.4.1). Catalysed by ribonucleoside-diphosphate reductase alpha chain: M0D58_15360; ribonucleoside-diphosphate reductase beta chain: M0D58_15370.
8) dUDP <=> dUTP. ATP + dUDP <=> ADP + dUTP (R02331, EC 2.7.4.6). Catalysed by nucleoside-diphosphate kinase: M0D58_02250.

## Guanine ribonucleotide biosynthesis, IMP => GDP,GTP (module M00050, complete in this genome)
1) IMP => Xanthosine 5'-phosphate. IMP + NAD+ + H2O <=> Xanthosine 5'-phosphate + NADH + H+ (R01130, EC 1.1.1.205). Catalysed by IMP dehydrogenase: guaB (M0D58_09470).
2) Xanthosine 5'-phosphate => GMP. ATP + Xanthosine 5'-phosphate + Ammonia <=> AMP + Diphosphate + GMP (R01230, EC 6.3.5.2). Catalysed by GMP synthase (glutamine-hydrolysing): guaA (M0D58_00145). Alternatively: ATP + Xanthosine 5'-phosphate + L-Glutamine + H2O <=> AMP + Diphosphate + GMP + L-Glutamate (R01231, EC 6.3.5.2). Catalysed by GMP synthase (glutamine-hydrolysing): guaA.
3) GMP <=> GDP. ATP + GMP <=> ADP + GDP (R00332, EC 2.7.4.8). Catalysed by guanylate kinase: gmk (M0D58_07985).
4) GDP <=> GTP. ATP + GDP <=> ADP + GTP (R00330, EC 2.7.4.6). Catalysed by nucleoside-diphosphate kinase: M0D58_02250.

## Pyrimidine ribonucleotide biosynthesis, UMP => UDP/UTP,CDP/CTP (module M00052, complete in this genome)
1) UMP <=> UDP. ATP + UMP <=> ADP + UDP (R00158, EC 2.7.4.22). Catalysed by uridylate kinase: pyrH (M0D58_02560).
2) UDP <=> UTP. ATP + UDP <=> ADP + UTP (R00156, EC 2.7.4.6). Catalysed by nucleoside-diphosphate kinase: M0D58_02250.
3) UTP => CTP. ATP + UTP + Ammonia <=> ADP + Orthophosphate + CTP (R00571, EC 6.3.4.2). Catalysed by CTP synthase: M0D58_08415. Alternatively: ATP + UTP + L-Glutamine + H2O <=> ADP + Orthophosphate + CTP + L-Glutamate (R00573, EC 6.3.4.2). Catalysed by CTP synthase: M0D58_08415.
4) CTP <=> CDP. ATP + CDP <=> ADP + CTP (R00570, EC 2.7.4.6). Catalysed by nucleoside-diphosphate kinase: M0D58_02250.

## Adenine ribonucleotide biosynthesis, IMP => ADP,ATP (module M00049, complete in this genome)
1) IMP => N6-(1,2-Dicarboxyethyl)-AMP. GTP + IMP + L-Aspartate <=> GDP + Orthophosphate + N6-(1,2-Dicarboxyethyl)-AMP (R01135, EC 6.3.4.4). Catalysed by adenylosuccinate synthase: M0D58_06445.
2) N6-(1,2-Dicarboxyethyl)-AMP => AMP. N6-(1,2-Dicarboxyethyl)-AMP <=> Fumarate + AMP (R01083, EC 4.3.2.2). Catalysed by adenylosuccinate lyase: purB (M0D58_04905).
3) AMP <=> ADP. ATP + AMP <=> 2 ADP (R00127, EC 2.7.4.3). Catalysed by adenylate kinase: M0D58_06470.
4) ADP <=> ATP. ATP + NDP <=> ADP + Nucleoside triphosphate (R00331, EC 2.7.4.6). Catalysed by nucleoside-diphosphate kinase: M0D58_02250.

## Pyrimidine deoxyribonucleotide biosynthesis, UDP => dTTP (module M00938, partly present)
1) UDP <=> dUDP. Reaction R02018 (M0D58_15360, M0D58_15370), as in step 7 of module M00053.
2) dUDP <=> dUTP. Reaction R02331 (M0D58_02250), as in step 8 of module M00053.
3) dUTP => dUMP. Reaction R02100. No gene is listed for this step.
4) dUMP => dTMP. dUMP + 5,10-Methylenetetrahydrofolate <=> Dihydrofolate + dTMP (R02101, EC 2.1.1.45). Catalysed by thymidylate synthase: M0D58_16095.
5) dTMP => dTDP. Reaction R02094. No gene is listed for this step.
6) dTDP <=> dTTP. ATP + dTDP <=> ADP + dTTP (R02093, EC 2.7.4.6). Catalysed by nucleoside-diphosphate kinase: M0D58_02250.

## Adenine ribonucleotide degradation, AMP => Urate (module M00958, partly present)
1) AMP => IMP. Reaction R00181. No gene is listed for this step.
2) IMP => Inosine. IMP + H2O <=> Inosine + Orthophosphate (R01126, EC 3.1.3.5). Catalysed by 5'-nucleotidase: M0D58_07515; 5'/3'-nucleotidase: surE (M0D58_11090).
3) From the substrate of step 1: AMP => Adenosine. AMP + H2O <=> Adenosine + Orthophosphate (R00183, EC 3.1.3.5). Catalysed by 5'-nucleotidase: M0D58_07515; 5'/3'-nucleotidase: surE.
4) Adenosine => Inosine. Reaction R01560. No gene is listed for this step.
5) Inosine <=> Hypoxanthine. Inosine + Orthophosphate <=> Hypoxanthine + alpha-D-Ribose 1-phosphate (R01863, EC 2.4.2.1). Catalysed by purine-nucleoside phosphorylase: M0D58_08640; purine-nucleoside phosphorylase: deoD (M0D58_07780).
6) Hypoxanthine => Xanthine. Hypoxanthine + NAD+ + H2O <=> Xanthine + NADH + H+ (R01768, EC 1.17.1.4). Catalysed by xanthine dehydrogenase YagR molybdenum-binding subunit: M0D58_04410, M0D58_04425; xanthine dehydrogenase YagS FAD-binding subunit: M0D58_04415, M0D58_04430; xanthine dehydrogenase YagT iron-sulfur-binding subunit: M0D58_04420, M0D58_04435.
7) Xanthine => Urate. Xanthine + NAD+ + H2O <=> Urate + NADH + H+ (R02103, EC 1.17.1.4). Catalysed by xanthine dehydrogenase YagR molybdenum-binding subunit: M0D58_04410, M0D58_04425; xanthine dehydrogenase YagS FAD-binding subunit: M0D58_04415, M0D58_04430; xanthine dehydrogenase YagT iron-sulfur-binding subunit: M0D58_04420, M0D58_04435.

## Guanine ribonucleotide degradation, GMP => Urate (module M00959, partly present)
1) GMP => Guanosine. GMP + H2O <=> Guanosine + Orthophosphate (R01227, EC 3.1.3.5). Catalysed by 5'-nucleotidase: M0D58_07515; 5'/3'-nucleotidase: surE.
2) Guanosine <=> Guanine. Guanosine + Orthophosphate <=> Guanine + alpha-D-Ribose 1-phosphate (R02147, EC 2.4.2.1). Catalysed by purine-nucleoside phosphorylase: M0D58_08640; purine-nucleoside phosphorylase: deoD.
3) Guanine => Xanthine. Reaction R01676. No gene is listed for this step.
4) Xanthine => Urate. Reaction R02103 (M0D58_04410, M0D58_04425, M0D58_04415, M0D58_04430, M0D58_04420, M0D58_04435), as in step 7 of module M00958.

## Further reactions
Adenine <=> AMP. AMP + Diphosphate <=> Adenine + 5-Phospho-alpha-D-ribose 1-diphosphate (R00190, EC 2.4.2.7). Catalysed by adenine phosphoribosyltransferase: M0D58_10455.
Hypoxanthine => IMP. IMP + Diphosphate <=> Hypoxanthine + 5-Phospho-alpha-D-ribose 1-diphosphate (R01132, EC 2.4.2.8). Catalysed by hypoxanthine phosphoribosyltransferase: M0D58_06465.
GMP => IMP. IMP + Ammonia + NADP+ <=> GMP + NADPH + H+ (R01134, EC 1.7.1.7). Catalysed by GMP reductase: M0D58_11115.
dGTP => Deoxyguanosine. dGTP + H2O <=> Deoxyguanosine + Triphosphate (R01856, EC 3.1.5.1). Catalysed by dGTPase: M0D58_04570.
dGMP => Deoxyguanosine. dGMP + H2O <=> Deoxyguanosine + Orthophosphate (R01968, EC 3.1.3.5). Catalysed by 5'-nucleotidase: M0D58_07515; 5'/3'-nucleotidase: surE.
Deoxyguanosine <=> Guanine. Deoxyguanosine + Orthophosphate <=> Guanine + 2-Deoxy-D-ribose 1-phosphate (R01969, EC 2.4.2.1). Catalysed by purine-nucleoside phosphorylase: M0D58_08640; purine-nucleoside phosphorylase: deoD.
Guanine => GMP. GMP + Diphosphate <=> Guanine + 5-Phospho-alpha-D-ribose 1-diphosphate (R01229, EC 2.4.2.8). Catalysed by hypoxanthine phosphoribosyltransferase: M0D58_06465.
dGMP <=> dGDP. ATP + dGMP <=> ADP + dGDP (R02090, EC 2.7.4.8). Catalysed by guanylate kinase: gmk.
Uracil => UMP. UMP + Diphosphate <=> Uracil + 5-Phospho-alpha-D-ribose 1-diphosphate (R00966, EC 2.4.2.9). Catalysed by uracil phosphoribosyltransferase: upp (M0D58_14965).
UMP => Uridine. UMP + H2O <=> Uridine + Orthophosphate (R00963, EC 3.1.3.5). Catalysed by 5'-nucleotidase: M0D58_07515; 5'/3'-nucleotidase: surE.
Uridine => UMP. ATP + Uridine <=> ADP + UMP (R00964, EC 2.7.1.48). Catalysed by uridine kinase: udk (M0D58_03550).
Uridine => UMP. GTP + Uridine <=> GDP + UMP (R00968, EC 2.7.1.48). Catalysed by uridine kinase: udk.
Uridine <=> Uracil. Uridine + Orthophosphate <=> Uracil + alpha-D-Ribose 1-phosphate (R01876, EC 2.4.2.3). Catalysed by uridine phosphorylase: M0D58_02030.
CMP => Cytidine. CMP + H2O <=> Cytidine + Orthophosphate (R00511, EC 3.1.3.5). Catalysed by 5'-nucleotidase: M0D58_07515; 5'/3'-nucleotidase: surE.
Cytidine => CMP. ATP + Cytidine <=> ADP + CMP (R00513, EC 2.7.1.48). Catalysed by uridine kinase: udk.
CMP <=> CDP. ATP + CMP <=> ADP + CDP (R00512, EC 2.7.4.25). Catalysed by CMP/dCMP kinase: cmk (M0D58_02550).
Cytidine => CMP. GTP + Cytidine <=> GDP + CMP (R00517, EC 2.7.1.48). Catalysed by uridine kinase: udk.
Cytidine => Uridine. Cytidine + H2O <=> Uridine + Ammonia (R01878, EC 3.5.4.5). Catalysed by cytidine deaminase: M0D58_15985.
dCMP => dUMP. dCMP + H2O <=> dUMP + Ammonia (R01663, EC 3.5.4.12). Catalysed by dCMP deaminase: M0D58_09910.
dUMP => Deoxyuridine. dUMP + H2O <=> Deoxyuridine + Orthophosphate (R02102, EC 3.1.3.5). Catalysed by 5'-nucleotidase: M0D58_07515; 5'/3'-nucleotidase: surE.
Deoxyuridine => dUMP. ATP + Deoxyuridine <=> ADP + dUMP (R02099, EC 2.7.1.21). Catalysed by thymidine kinase: M0D58_11150.
dCMP => Deoxycytidine. dCMP + H2O <=> Deoxycytidine + Orthophosphate (R01664, EC 3.1.3.5). Catalysed by 5'-nucleotidase: M0D58_07515; 5'/3'-nucleotidase: surE.
Deoxycytidine => dCMP. ATP + Deoxycytidine <=> ADP + dCMP (R01666, EC 2.7.1.74). Catalysed by deoxyadenosine/deoxycytidine kinase: M0D58_04965.
dCMP <=> dCDP. ATP + dCMP <=> ADP + dCDP (R01665, EC 2.7.4.25). Catalysed by CMP/dCMP kinase: cmk.
Deoxycytidine => Deoxyuridine. Deoxycytidine + H2O <=> Deoxyuridine + Ammonia (R02485, EC 3.5.4.5). Catalysed by cytidine deaminase: M0D58_15985.
dCTP => dUTP. dCTP + H2O <=> dUTP + Ammonia (R02325, EC 3.5.4.13). Catalysed by dCTP deaminase: M0D58_14585.
dTMP => Thymidine. dTMP + H2O <=> Thymidine + Orthophosphate (R01569, EC 3.1.3.5). Catalysed by 5'-nucleotidase: M0D58_07515; 5'/3'-nucleotidase: surE.
Thymidine => dTMP. ATP + Thymidine <=> ADP + dTMP (R01567, EC 2.7.1.21). Catalysed by thymidine kinase: M0D58_11150.
dTTP => dTMP. dTTP + H2O <=> dTMP + Diphosphate (R11323, EC 3.6.1.-). Catalysed by nucleoside triphosphate pyrophosphatase: M0D58_11230.
Adenosine <=> Adenine. Adenosine + Orthophosphate <=> Adenine + alpha-D-Ribose 1-phosphate (R01561, EC 2.4.2.1). Catalysed by purine-nucleoside phosphorylase: M0D58_08640; purine-nucleoside phosphorylase: deoD.
Xanthine => Xanthosine 5'-phosphate. Xanthosine 5'-phosphate + Diphosphate <=> Xanthine + 5-Phospho-alpha-D-ribose 1-diphosphate (R02142, EC 2.4.2.8). Catalysed by hypoxanthine phosphoribosyltransferase: M0D58_06465.
Xanthosine 5'-phosphate => Xanthosine. Xanthosine 5'-phosphate + H2O <=> Xanthosine + Orthophosphate (R02719, EC 3.1.3.5). Catalysed by 5'-nucleotidase: M0D58_07515; 5'/3'-nucleotidase: surE.
Xanthosine <=> Xanthine. Xanthosine + Orthophosphate <=> Xanthine + alpha-D-Ribose 1-phosphate (R02297, EC 2.4.2.1). Catalysed by purine-nucleoside phosphorylase: M0D58_08640; purine-nucleoside phosphorylase: deoD.
UTP => UMP. UTP + H2O <=> UMP + Diphosphate (R00662, EC 3.6.1.-). Catalysed by nucleoside triphosphate pyrophosphatase: M0D58_11230.
CTP => CMP. CTP + H2O <=> CMP + Diphosphate (R00515, EC 3.6.1.-). Catalysed by nucleoside triphosphate pyrophosphatase: M0D58_11230.
XTP => Xanthosine 5'-phosphate. XTP + H2O <=> Xanthosine 5'-phosphate + Diphosphate (R02720, EC 3.6.1.66). Catalysed by XTP/dITP diphosphohydrolase: rdgB (M0D58_17085).
dIDP <=> dITP. ATP + dIDP <=> ADP + dITP (R03530, EC 2.7.4.6). Catalysed by nucleoside-diphosphate kinase: M0D58_02250.
dITP => 2'-Deoxyinosine 5'-phosphate. dITP + H2O <=> 2'-Deoxyinosine 5'-phosphate + Diphosphate (R03531, EC 3.6.1.66). Catalysed by XTP/dITP diphosphohydrolase: rdgB.
2'-Deoxyinosine 5'-phosphate => Deoxyinosine. 2'-Deoxyinosine 5'-phosphate + H2O <=> Deoxyinosine + Orthophosphate (R12958, EC 3.1.3.5). Catalysed by 5'-nucleotidase: M0D58_07515; 5'/3'-nucleotidase: surE.
Deoxyinosine <=> Hypoxanthine. Deoxyinosine + Orthophosphate <=> Hypoxanthine + 2-Deoxy-D-ribose 1-phosphate (R02748, EC 2.4.2.1). Catalysed by purine-nucleoside phosphorylase: M0D58_08640; purine-nucleoside phosphorylase: deoD.
IDP <=> ITP. ATP + IDP <=> ADP + ITP (R00722, EC 2.7.4.6). Catalysed by nucleoside-diphosphate kinase: M0D58_02250.
dAMP <=> dADP. ATP + dAMP <=> ADP + dADP (R01547, EC 2.7.4.3). Catalysed by adenylate kinase: M0D58_06470.
dAMP => Deoxyadenosine. dAMP + H2O <=> Deoxyadenosine + Orthophosphate (R02088, EC 3.1.3.5). Catalysed by 5'-nucleotidase: M0D58_07515; 5'/3'-nucleotidase: surE.
Deoxyadenosine => dAMP. ATP + Deoxyadenosine <=> ADP + dAMP (R02089, EC 2.7.1.76). Catalysed by deoxyadenosine/deoxycytidine kinase: M0D58_04965.
Deoxyadenosine <=> Adenine. Deoxyadenosine + Orthophosphate <=> Adenine + 2-Deoxy-D-ribose 1-phosphate (R02557, EC 2.4.2.1). Catalysed by purine-nucleoside phosphorylase: M0D58_08640; purine-nucleoside phosphorylase: deoD.

## Modules complete in this genome
Adenine ribonucleotide biosynthesis, IMP => ADP,ATP (M00049)
Guanine ribonucleotide biosynthesis, IMP => GDP,GTP (M00050)
Pyrimidine ribonucleotide biosynthesis, UMP => UDP/UTP,CDP/CTP (M00052)
Deoxyribonucleotide biosynthesis, ADP/GDP/CDP/UDP => dATP/dGTP/dCTP/dUTP (M00053)
